SRR9274838.asm1 (Gibbons-Lab/2021_microbiome_course_data): Anaplerotic Reactions
Organism: an organism or community that the file does not name
5 reactions and 6 genes.
The model file names no subsystems; reactions are grouped by the subsystem or pathway that their identifiers have in BiGG, VMH, KEGG or MetaCyc, so a group may be only a fragment of its pathway.

reaction | equation | compartment | EC | gene rule | PMID
Malic enzyme (NAD) | L-Malate + NAD+ → CO2 + NADH + Pyruvate | cytosol | 1.1.1.38, 1.1.1.39 | k141_239_16 | -
Malic enzyme (NADP) | L-Malate + NADP+ → CO2 + NADPH + Pyruvate | cytosol | 1.1.1.40 | k141_239_16 | -
Inorganic diphosphatase | H2O + Diphosphate → H+ + 2 Phosphate | cytosol | 3.6.1.1 | k141_104_38 or k141_150_235 or k141_273_91 or k141_274_114 | -
Inorganic triphosphatase | H2O + Inorganic triphosphate → H+ + Phosphate + Diphosphate | cytosol | 3.6.1.25 | k141_104_38 or k141_150_235 | -
Phosphoenolpyruvate carboxykinase | ATP + Oxaloacetate → ADP + CO2 + Phosphoenolpyruvate | cytosol | 4.1.1.49 | k141_280_194 | -